One subsystem of SRR9206254.asm1 (Gibbons-Lab/2021_microbiome_course_data), a genome-scale metabolic model of an organism or community that the file does not name: 27 reactions and 39 genes.
The model file names no subsystems; reactions are grouped by the subsystem or pathway that their identifiers have in BiGG, VMH, KEGG or MetaCyc, so a group may be only a fragment of its pathway.

- 2-Amino-4-hydroxy-6-(erythro-1,2,3-trihydroxypropyl)dihydropteridine triphosphate + 3 H2O → Dihydroneopterin + 2 H+ + 3 Phosphate in the cytosol. Alkaline phosphatase (Dihydroneopterin), encoded by k141_702_1.
- 4-(cytidine 5'-diphospho)-2-C-methyl-D-erythritol + ATP → 2-phospho-4-(cytidine 5'-diphospho)-2-C-methyl-D-erythritol + ADP + H+ in the cytosol. 4-(cytidine 5'-diphospho)-2-C-methyl-D-erythritol kinase, encoded by k141_609_2.
- ATP + Dephospho-CoA → ADP + CoA + H+ in the cytosol. Dephospho-CoA kinase, encoded by k141_664_3.
- GTP + 3 H2O → 2 5 Diamino 6 hydroxy 4 5 phosphoribosylamino pyrimidine + Formate + 2 H+ + Diphosphate in the cytosol. GTP cyclohydrolase II, encoded by k141_740_95.
- ATP + GTP → AMP + Guanosine 3'-diphosphate 5'-triphosphate + H+ in the cytosol. ATP:GTP 3'-diphosphotransferase (EC 2.7.6.5), encoded by k141_197_5 or k141_409_9 or k141_551_14.
- 4-Amino-5-hydroxymethyl-2-methylpyrimidine + ATP → 4-Amino-2-methyl-5-phosphomethylpyrimidine + ADP + H+ in the cytosol. Hydroxymethylpyrimidine kinase (ATP), encoded by k141_265_1.
- 6-hydroxymethyl dihydropterin + ATP → 6-hydroxymethyl-dihydropterin pyrophosphate + AMP + H+ in the cytosol. 6-hydroxymethyl-dihydropterin pyrophosphokinase, encoded by k141_483_95.
- ATP + H+ + Lipoate → Lipoyl-AMP + Diphosphate in the cytosol. Lipoate-ATP adenylate transferase, encoded by k141_941_1.
- ATP + R Mevalonate → R 5 Phosphomevalonate + ADP + H+ in the cytosol. Mevalonate kinase (atp), encoded by k141_467_15.
- ATP + NAD+ → ADP + NADP+ + H+ in the cytosol. NAD kinase, encoded by k141_409_8.
- H2O + NMN → Phosphate + N Ribosylnicotinamide in the cytosol. Nicotinamide ribonucleotide phosphohydrolase, encoded by k141_647_3 or k141_854_1.
- Phosphate + N Ribosylnicotinamide ⇌ Nicotinamide + Alpha-D-Ribose 1-phosphate + H+ in the cytosol. Purine-nucleoside phosphorylase, encoded by k141_897_2.
- Nicotinate D-ribonucleoside + Phosphate ⇌ Nicotinate + Alpha-D-Ribose 1-phosphate + H+ in the cytosol. Nucleotide phosphatase, encoded by k141_897_2.
- Beta-Alanine + ATP + (R)-Pantoate → AMP + (R)-Pantothenate + Diphosphate + H+ in the cytosol. Pantothenate synthase, encoded by k141_676_7.
- D-4'-Phosphopantothenate + CTP + L-Cysteine → N-((R)-4-Phosphopantothenoyl)-L-cysteine + CMP + Diphosphate + H+ in the cytosol. Phosphopantothenate-cysteine ligase, encoded by k141_423_6.
- ATP + Pyridoxal → ADP + Pyridoxal 5'-phosphate + H+ in the cytosol. Pyridoxal kinase, encoded by k141_538_5.
- ATP + Riboflavin C17H20N4O6 → ADP + FMN C17H19N4O9P + H+ in the cytosol. Riboflavin kinase, encoded by k141_645_22.
- ATP + FMN C17H19N4O9P + H+ → FAD + Diphosphate in the cytosol. FMN adenylyltransferase, encoded by k141_645_22.
- 4-(1-D-Ribitylamino)-5-aminouracil + 3,4-dihydroxy-2-butanone 4-phosphate → 6,7-Dimethyl-8-(1-D-ribityl)lumazine + 2 H2O + Phosphate in the cytosol. Riboflavin synthase, encoded by k141_687_52.
- Fe2+ + Staphyloferrin A ⇌ Iron bound extracellular staphyloferrin A in the extracellular space. Staphyloferrin A Mediated Iron Acquisition, encoded by k141_448_1 and k141_86_1 and k141_86_2.
- Fe2+ + Staphyloferrin B ⇌ Iron bound extracellular staphyloferrin B in the extracellular space. Staphyloferrin B Mediated Iron Acquisition, encoded by k141_448_1 and k141_86_1 and k141_86_2.
- 2 Superoxide anion + 2 H+ → Hydrogen peroxide + O2 in the cytosol. Superoxide dismutase, encoded by k141_690_6.
- Hydrogen peroxide + Reduced thioredoxin → 2 H2O + Oxidized thioredoxin in the cytosol. Hydrogen peroxide reductase (thioredoxin) (EC 1.11.1.15, 1.11.1.16), encoded by k141_128_57 or k141_310_57 or k141_346_6 or k141_533_97 or k141_750_10 or k141_786_4 or k141_910_77 or (k141_128_57 and k141_345_5) or (k141_128_57 and k141_786_4) or (k141_310_57 and k141_533_97) or (k141_345_5 and k141_910_77) or (k141_533_97 and k141_786_4) or (k141_10_3 and k141_533_96 and k141_910_77) or (k141_128_57 and k141_533_97 and k141_786_4) or (k141_533_96 and k141_533_97 and k141_910_77).
- ATP + L-Cysteine + 1-deoxy-D-xylulose 5-phosphate + L-Tyrosine → 4-Hydroxy-benzyl alcohol + 4-Methyl-5-(2-phosphoethyl)-thiazole + L-Alanine + AMP + CO2 + H2O + Diphosphate + H+ in the cytosol. Thiazole phosphate synthesis, encoded by k141_399_5.
- GcvH N6-(lipoyl)lysine + Glycine + H+ → CO2 + S-Aminomethyldihydrolipoylprotein (gcvH) in the cytosol. Glycine-cleavage complex, encoded by k141_679_21 and k141_93_100.
- S-Aminomethyldihydrolipoylprotein (gcvH) + 5,6,7,8-Tetrahydrofolate → Dihydrolipolprotein (gcvH) + 5,10-Methylenetetrahydrofolate + Ammonium in the cytosol. Glycine cleavage complex, encoded by k141_677_13 and k141_679_21.
- Dihydrolipolprotein (gcvH) + NAD+ ⇌ GcvH N6-(lipoyl)lysine + H+ + NADH in the cytosol. Glycine-cleavage complex, encoded by k141_679_21 and k141_760_19.

Genes: k141_702_1, k141_609_2, k141_664_3, k141_645_22, k141_679_21, k141_93_100, k141_677_13, k141_760_19, k141_740_95, k141_197_5, k141_409_9, k141_551_14, k141_265_1, k141_483_95, k141_941_1, k141_467_15, k141_409_8, k141_647_3, k141_854_1, k141_897_2, k141_676_7, k141_423_6, k141_538_5, k141_687_52, k141_448_1, k141_86_1, k141_86_2, k141_690_6, k141_128_57, k141_310_57, k141_346_6, k141_533_97, k141_750_10, k141_786_4, k141_910_77, k141_345_5, k141_10_3, k141_533_96, k141_399_5

Subsystem: Cofactor and Prosthetic Group Metabolism